Gut microbiome atlas model msp_0626: Primary bile acid biosynthesis
Organism: Citrobacter portucalensis (metagenomic species pangenome msp_0626)
4 reactions.
The model file names no subsystems; reactions are grouped by the subsystem or pathway that their identifiers have in BiGG, VMH, KEGG or MetaCyc, so a group may be only a fragment of its pathway.

reaction | equation | compartment | EC | gene rule | PMID
Taurocholate amidohydrolase | H2O + Taurocholate ⇌ Taurine + Cholate | cytosol | 3.5.1.24 | - | -
chenodeoxycholoyltaurine amidohydrolase | H2O + Taurochenodeoxycholate ⇌ Taurine + Chenodiol | cytosol | 3.5.1.24, 3.5.1.74 | - | -
Glycochenodeoxycholate amidohydrolase | H2O + Glycochenodeoxycholate ⇌ Glycine + Chenodiol | cytosol | 3.5.1.24 | - | -
Glycocholate amidohydrolase | H2O + Glycocholate ⇌ Glycine + Cholate | cytosol | 3.5.1.24 | - | -